Tyrosine, Tryptophan, and Phenylalanine Metabolism in an organism or community that the file does not name
Subsystem of B_fragilis_HM_714 (behzadk/ParaGEM), a genome-scale metabolic model of an organism or community that the file does not name. It holds 22 reactions and 27 genes.
The model file names no subsystems; reactions are grouped by the subsystem or pathway that their identifiers have in BiGG, VMH, KEGG or MetaCyc, so a group may be only a fragment of its pathway.

1. 3-deoxy-D-arabino-heptulosonate 7-phosphate synthetase (DDPA), EC 2.5.1.54
   D-Erythrose 4-phosphate + H2O + Phosphoenolpyruvate => 2-Dehydro-3-deoxy-D-arabino-heptonate 7-phosphate + Phosphate  (cytosol)
   Genes: EIY90701_1 or EIY92449_1

2. 3-dehydroquinate synthase (DHQS), EC 4.2.3.4
   2-Dehydro-3-deoxy-D-arabino-heptonate 7-phosphate => 3-Dehydroquinate + Phosphate  (cytosol)
   Genes: EIZ01221_1 or EIZ01821_1

3. 3-dehydroquinate dehydratase, irreversible (DHQTi), EC 4.2.1.10
   3-Dehydroquinate => 3-Dehydroshikimate + H2O  (cytosol)
   Genes: EIY92521_1

4. Shikimate dehydrogenase (SHK3Dr), EC 1.1.1.282
   3-Dehydroshikimate + H+ + NADPH <=> NADP+ + Shikimate  (cytosol)
   Genes: EIZ01379_1

5. Shikimate kinase (SHKK), EC 2.7.1.71
   ATP + Shikimate => ADP + H+ + Shikimate 5-phosphate  (cytosol)
   Genes: EIZ01821_1

6. 3-phosphoshikimate 1-carboxyvinyltransferase (PSCVT), EC 2.5.1.19
   Phosphoenolpyruvate + Shikimate 5-phosphate <=> 5-O-(1-Carboxyvinyl)-3-phosphoshikimate + Phosphate  (cytosol)
   Genes: EIZ01212_1

7. Chorismate synthase (CHORS), EC 4.2.3.5
   5-O-(1-Carboxyvinyl)-3-phosphoshikimate => Chorismate + Phosphate  (cytosol)
   Genes: EIY90801_1

8. Anthranilate synthase (ANS), EC 4.1.3.27
   Chorismate + L-Glutamine => Anthranilate + L-Glutamate + H+ + Pyruvate  (cytosol)
   Genes: EIY90622_1 or EIY90623_1 or (EIY90622_1 and EIY94429_1)

9. Anthranilate phosphoribosyltransferase (ANPRT), EC 2.4.2.18
   Anthranilate + 5-Phospho-alpha-D-ribose 1-diphosphate => Diphosphate + N-(5-Phospho-D-ribosyl)anthranilate  (cytosol)
   Genes: EIY90621_1 or EIY90622_1 or EIY90623_1

10. Phosphoribosylanthranilate isomerase (irreversible) (PRAIi), EC 5.3.1.24
   N-(5-Phospho-D-ribosyl)anthranilate => 1-(2-Carboxyphenylamino)-1-deoxy-D-ribulose 5-phosphate  (cytosol)
   Genes: EIY90619_1

11. Indole-3-glycerol-phosphate synthase (IGPS), EC 4.1.1.48
   1-(2-Carboxyphenylamino)-1-deoxy-D-ribulose 5-phosphate + H+ => C'-(3-Indolyl)-glycerol 3-phosphate + CO2 + H2O  (cytosol)
   Genes: EIY90620_1

12. Tryptophan synthase (indoleglycerol phosphate) (TRPS1), EC 4.2.1.20
   C'-(3-Indolyl)-glycerol 3-phosphate + L-Serine => Glyceraldehyde 3-phosphate + H2O + L-Tryptophan  (cytosol)
   Genes: EIY90618_1 or (EIY90618_1 and EIY90624_1) or (EIY90618_1 and EIZ00980_1)

13. Tryptophan synthase (indoleglycerol phosphate) (TRPS3), EC 4.2.1.20
   C'-(3-Indolyl)-glycerol 3-phosphate => Glyceraldehyde 3-phosphate + Indole  (cytosol)
   Genes: EIY90618_1

14. Tryptophan synthase (indole) (TRPS2), EC 4.2.1.20
   Indole + L-Serine => H2O + L-Tryptophan  (cytosol)
   Genes: EIY90624_1 or EIZ00980_1

15. Phenylalanine transaminase (PHETA1), EC 2.6.1.9
   2-Oxoglutarate + L-Phenylalanine <=> L-Glutamate + Phenylpyruvate  (cytosol)
   Genes: EIY90632_1 or EIY92450_1 or EIZ01620_1 or EIZ01659_1

16. Tyrosine transaminase (TYRTA), EC 2.6.1.1, 2.6.1.5, 2.6.1.57
   2-Oxoglutarate + L-Tyrosine <=> 3-(4-Hydroxyphenyl)pyruvate + L-Glutamate  (cytosol)
   Genes: EIY90632_1 or EIY92450_1 or EIZ01620_1

17. Indolepyruvate ferredoxin oxidoreductase (hydroxyphenylpyvurate) (IOR3b)
   3-(4-Hydroxyphenyl)pyruvate + CoA + Ferredoxin (oxidized form 4:2) <=> CO2 + H+ + 4 Hydroxyphenylacetyl CoA C29H42N7O18P3S + Ferredoxin (reduced form 4:2)  (cytosol)
   Genes: EIZ00517_1 and EIZ00518_1 and EIZ00520_1 and EIZ00521_1

18. Indolepyruvate ferredoxin oxidoreductase (phenylpyvurate) (IOR2b)
   CoA + Phenylpyruvate + Ferredoxin (oxidized form 4:2) <=> CO2 + H+ + Phenylacetyl-CoA + Ferredoxin (reduced form 4:2)  (cytosol)
   Genes: EIZ00517_1 and EIZ00518_1 and EIZ00520_1 and EIZ00521_1

19. Indolepyruvate ferredoxin oxidoreductase (IORb)
   CoA + Indolepyruvate + Ferredoxin (oxidized form 4:2) <=> CO2 + H+ + Ferredoxin (reduced form 4:2) + S-2-(indol-3-yl)acetyl-CoA  (cytosol)
   Genes: EIZ00517_1 and EIZ00518_1 and EIZ00520_1 and EIZ00521_1

20. Chorismate mutase (CHORM), EC 5.4.99.5
   Chorismate => Prephenate  (cytosol)
   Genes: EIY92448_1 or EIY92449_1 or EIY92451_1

21. Prephenate dehydrogenase (PPND), EC 1.3.1.12
   NAD+ + Prephenate => 3-(4-Hydroxyphenyl)pyruvate + CO2 + NADH  (cytosol)
   Genes: EIY92448_1

22. Prephenate dehydratase (PPNDH), EC 4.2.1.91
   H+ + Prephenate => CO2 + H2O + Phenylpyruvate  (cytosol)
   Genes: EIY92451_1